Murein Recycling in Escherichia coli str. K-12 substr. MG1655
Subsystem of m9-EX_glc__D_e10.0-deletion_crpContext_Model (extrevaro/e-merlin), a genome-scale metabolic model of Escherichia coli str. K-12 substr. MG1655. It holds 29 reactions and 21 genes.
The model file names no subsystems; reactions are grouped by the subsystem or pathway that their identifiers have in BiGG, VMH, KEGG or MetaCyc, so a group may be only a fragment of its pathway.

1. N-Acetyl-D-glucosamine(anhydrous)N-Acetylmuramyl-tetrapeptide beta -1,4-N-acetylglucosaminidase
   N-Acetyl-D-glucosamine(anhydrous)N-Acetylmuramyl-tetrapeptide + H2O => N-Acetyl-D-glucosamine + 1,6-anhydrous-N-Acetylmuramyl-tetrapeptide  (cytosol)
   Genes: nagZ

2. N-acetylglucosamine kinase, EC 2.7.1.59
   N-Acetyl-D-glucosamine + ATP C10H12N5O13P3 => N-Acetyl-D-glucosamine 6-phosphate + ADP C10H12N5O10P2 + H+  (cytosol)
   Genes: nagK

3. Anhydrous-N-Acetylmuramyl-tetrapeptide amidase
   1,6-anhydrous-N-Acetylmuramyl-tetrapeptide + H2O => L-alanine-D-glutamate-meso-2,6-diaminoheptanedioate-D-alanine + 1,6-anhydrous-N-Acetylmuramate  (cytosol)
   Genes: ampD

4. Tetrapeptide L,D-carboxypeptidase
   L-alanine-D-glutamate-meso-2,6-diaminoheptanedioate-D-alanine + H2O => L-alanine-D-glutamate-meso-2,6-diaminoheptanedioate + D-Alanine  (cytosol)
   Genes: ldcA

5. L-alanyl-gamma-D-glutamyl-meso-diaminopimelate hydrolase
   L-alanine-D-glutamate-meso-2,6-diaminoheptanedioate + H2O => Meso-2,6-Diaminoheptanedioate + L-alanine-D-glutamate  (cytosol)
   Genes: mpaA

6. L-alanyl-gamma-glutamate epimerase, EC 5.1.1.20
   L-alanine-D-glutamate <=> L-alanine-L-glutamate  (cytosol)
   Genes: ycjG

7. L-alanyl-gamma-L-glutamate peptidase, EC 3.4.13.18
   L-alanine-L-glutamate + H2O => L-Alanine + L-Glutamate  (cytosol)
   Genes: pepD

8. UDP-N-acetylmuramate:L-alanyl-gamma-D-glutamyl-meso-diaminopimelate ligase
   L-alanine-D-glutamate-meso-2,6-diaminoheptanedioate + ATP C10H12N5O13P3 + UDP-N-acetylmuramate => ADP C10H12N5O10P2 + H+ + Phosphate + UDP-N-acetylmuramoyl-L-alanyl-D-gamma-glutamyl-meso-2,6-diaminopimelate  (cytosol)
   Genes: mpl

9. UDP-N-acetylmuramate:L-alanyl-gamma-D-glutamyl-meso-diaminopimelate-D-alanine ligase
   L-alanine-D-glutamate-meso-2,6-diaminoheptanedioate-D-alanine + ATP C10H12N5O13P3 + UDP-N-acetylmuramate => ADP C10H12N5O10P2 + H+ + Phosphate + UDP-N-acetylmuramoyl-L-alanyl-D-gamma-glutamyl-meso-2,6-diaminopimelate-D-alanine  (cytosol)
   Genes: mpl

10. UDP-N-acetylmuramoyl-L-alanyl-D-gamma-glutamyl-meso-2,6-diaminopimelate-D-alanine L,D-carboxypeptidase
   H2O + UDP-N-acetylmuramoyl-L-alanyl-D-gamma-glutamyl-meso-2,6-diaminopimelate-D-alanine => D-Alanine + UDP-N-acetylmuramoyl-L-alanyl-D-gamma-glutamyl-meso-2,6-diaminopimelate  (cytosol)
   Genes: ldcA

11. 1,6-anhydrous-N-Acetylmuramate kinase
   1,6-anhydrous-N-Acetylmuramate + ATP C10H12N5O13P3 + H2O => N-acetylmuramate 6-phosphate + ADP C10H12N5O10P2 + H+  (cytosol)
   Genes: anmK

12. Anhydrous-N-Acetylmuramyl-tetrapeptide L,D-carboxypeptidase
   1,6-anhydrous-N-Acetylmuramyl-tetrapeptide + H2O => D-Alanine + 1,6-anhydrous-N-Acetylmuramyl-tripeptide  (cytosol)
   Genes: ldcA

13. Anhydrous-N-Acetylmuramyl-tripeptide amidase
   1,6-anhydrous-N-Acetylmuramyl-tripeptide + H2O => L-alanine-D-glutamate-meso-2,6-diaminoheptanedioate + 1,6-anhydrous-N-Acetylmuramate  (cytosol)
   Genes: ampD

14. N-Acetyl-D-glucosamine(anhydrous)N-Acetylmuramyl-tetrapeptide amidase
   N-Acetyl-D-glucosamine(anhydrous)N-Acetylmuramyl-tetrapeptide + H2O => L-alanine-D-glutamate-meso-2,6-diaminoheptanedioate-D-alanine + N-Acetyl-D-glucosamine(anhydrous)N-Acetylmuramic acid  (cytosol)
   Genes: ampD

15. N-Acetyl-D-glucosamine(anhydrous)N-Acetylmuramyl beta -1,4-N-acetylglucosaminidase
   N-Acetyl-D-glucosamine(anhydrous)N-Acetylmuramic acid + H2O => N-Acetyl-D-glucosamine + 1,6-anhydrous-N-Acetylmuramate  (cytosol)
   Genes: nagZ

16. N-Acetyl-D-glucosamine(anhydrous)N-Acetylmuramyl-tetrapeptide L,D-carboxypeptidase
   N-Acetyl-D-glucosamine(anhydrous)N-Acetylmuramyl-tetrapeptide + H2O => D-Alanine + N-Acetyl-D-glucosamine(anhydrous)N-Acetylmuramyl-tripeptide  (cytosol)
   Genes: ldcA

17. N-Acetyl-D-glucosamine(anhydrous)N-Acetylmuramyl-tripeptide amidase
   N-Acetyl-D-glucosamine(anhydrous)N-Acetylmuramyl-tripeptide + H2O => L-alanine-D-glutamate-meso-2,6-diaminoheptanedioate + N-Acetyl-D-glucosamine(anhydrous)N-Acetylmuramic acid  (cytosol)
   Genes: ampD

18. N-Acetyl-D-glucosamine(anhydrous)N-Acetylmuramyl-tripeptide beta -1,4-N-acetylglucosaminidase
   N-Acetyl-D-glucosamine(anhydrous)N-Acetylmuramyl-tripeptide + H2O => N-Acetyl-D-glucosamine + 1,6-anhydrous-N-Acetylmuramyl-tripeptide  (cytosol)
   Genes: nagZ

19. Murein L,D-endopeptidase (murein3px3p) (periplasm)
   H2O + Two disacharide linked murein units, tripeptide crosslinked tripeptide (A2pm->A2pm) (middle of chain) => Two linked disacharide tripeptide murein units (uncrosslinked, middle of chain)  (periplasm)

20. Murein lytic transglycosylase (murein3p3p) (periplasm)
   Two linked disacharide tripeptide murein units (uncrosslinked, middle of chain) => 2 N-Acetyl-D-glucosamine(anhydrous)N-Acetylmuramyl-tripeptide  (periplasm)
   Genes: emtA or mltF or mltB or mltA or mltC or slt

21. N-Acetyl-D-glucosamine(anhydrous)N-Acetylmuramyl-tripeptide amidase (periplasm)
   N-Acetyl-D-glucosamine(anhydrous)N-Acetylmuramyl-tripeptide + H2O => L-alanine-D-glutamate-meso-2,6-diaminoheptanedioate + N-Acetyl-D-glucosamine(anhydrous)N-Acetylmuramic acid  (periplasm)
   Genes: amiA or amiC or amiB

22. Murein D,D-endopeptidase (murein3px4p) (periplasm)
   H2O + Two disacharide linked murein units, tripeptide crosslinked tetrapeptide (A2pm->D-ala) (middle of chain) => Two linked disacharide tetrapeptide and tripeptide murein units (uncrosslinked, middle of chain)  (periplasm)
   Genes: pbpG or mepA or dacB

23. Murein lytic transglycosylase (murein4p3p) (periplasm)
   Two linked disacharide tetrapeptide and tripeptide murein units (uncrosslinked, middle of chain) => N-Acetyl-D-glucosamine(anhydrous)N-Acetylmuramyl-tripeptide + N-Acetyl-D-glucosamine(anhydrous)N-Acetylmuramyl-tetrapeptide  (periplasm)
   Genes: emtA or mltF or mltB or mltA or mltC or slt

24. N-Acetyl-D-glucosamine(anhydrous)N-Acetylmuramyl-tetrapeptide amidase (periplasm)
   N-Acetyl-D-glucosamine(anhydrous)N-Acetylmuramyl-tetrapeptide + H2O => L-alanine-D-glutamate-meso-2,6-diaminoheptanedioate-D-alanine + N-Acetyl-D-glucosamine(anhydrous)N-Acetylmuramic acid  (periplasm)
   Genes: amiA or amiC or amiB

25. Murein D,D-endopeptidase (murein5px4p) (periplasm)
   H2O + Two disacharide linked murein units, pentapeptide crosslinked tetrapeptide (A2pm->D-ala) (middle of chain) => Two linked disacharide pentapeptide and tetrapeptide murein units (uncrosslinked, middle of chain)  (periplasm)
   Genes: pbpG or mepA or dacB

26. Murein D,D-endopeptidase (murein4px4px4p) (periplasm)
   H2O + Three disacharide linked murein units (tetrapeptide crosslinked tetrapeptide (A2pm->D-ala) & tetrapeptide corsslinked tetrapeptide (A2pm->D-ala)) (middle of chain) => Three disacharide linked murein units (tetrapeptide crosslinked tetrapeptide (A2pm->D-ala), one uncrosslinked tetrapaptide) (middle of chain)  (periplasm)
   Genes: pbpG or mepA or dacB

27. Murein lytic transglycosylase (murein4px4p4p) (periplasm)
   Three disacharide linked murein units (tetrapeptide crosslinked tetrapeptide (A2pm->D-ala), one uncrosslinked tetrapaptide) (middle of chain) => N-Acetyl-D-glucosamine(anhydrous)N-Acetylmuramyl-tetrapeptide + Two disacharide linked murein units, tetrapeptide corsslinked tetrapeptide (A2pm->D-ala) (middle of chain)  (periplasm)
   Genes: emtA or mltF or mltB or mltA or mltC or slt

28. Murein D,D-endopeptidase (murein4px4p) (periplasm)
   H2O + Two disacharide linked murein units, tetrapeptide corsslinked tetrapeptide (A2pm->D-ala) (middle of chain) => Two linked disacharide tetrapeptide murein units (uncrosslinked, middle of chain)  (periplasm)
   Genes: pbpG or mepA or dacB

29. Murein lytic transglycosylase (murein4p4p) (periplasm)
   Two linked disacharide tetrapeptide murein units (uncrosslinked, middle of chain) => 2 N-Acetyl-D-glucosamine(anhydrous)N-Acetylmuramyl-tetrapeptide  (periplasm)
   Genes: emtA or mltF or mltB or mltA or mltC or slt

Genes: nagK, ldcA, nagZ, ycjG, ampD, amiA, amiC, amiB, anmK, mpaA, pepD, pbpG, mepA, dacB, emtA, mltF, mltB, mltA, mltC, slt, mpl